One subsystem of Lactobacillus rhamnosus strain Lrh12 (Tjmoutinho/Lactobacillus), a genome-scale metabolic model of Lacticaseibacillus rhamnosus: 7 reactions and 5 genes.
The model file names no subsystems; reactions are grouped by the subsystem or pathway that their identifiers have in BiGG, VMH, KEGG or MetaCyc, so a group may be only a fragment of its pathway.

reaction | equation | compartment | EC | gene rule | PMID
UDP-N-acetylmuramoyl-L-alanyl-D-glutamate:L-lysine gamma-ligase (ADP-forming) | ATP + L-Lysine + UDP-N-acetylmuramoyl-L-alanyl-D-glutamate <-> ADP + Phosphate + H+ + UDP-N-acetylmuramoyl-L-alanyl-D-glutamyl-L-lysine | cytosol | 6.3.2.7 | 47715_._169_._peg_._580 | -
Undecaprenyl-diphosphate phosphohydrolase | H2O + Bactoprenyl diphosphate -> Phosphate + 2 H+ + Undecaprenylphosphate | cytosol | 3.6.1.27 | 47715_._169_._peg_._2822 | -
UDPMurAc(oyl-L-Ala-D-gamma-Glu-L-Lys-D-Ala-D-Ala):undecaprenyl-phosphate phospho-N-acetylmuramoyl-pentapeptide-transferase | Undecaprenylphosphate + UDPMurAc(oyl-L-Ala-D-gamma-Glu-L-Lys-D-Ala-D-Ala) <-> UMP + MurAc(oyl-L-Ala-D-gamma-Glu-L-Lys-D-Ala-D-Ala)-diphospho- undecaprenol | cytosol | 2.7.8.13 | 47715_._169_._peg_._3005 | -
UDP-N-acetylmuramoyl-L-alanyl-gamma-D-glutamyl-meso-2,6-diaminopimeloyl-D-alanyl-D-alanine:undecaprenyl-phosphate phospho-N-acetylmuramoyl-pentapeptide-transferase | Undecaprenylphosphate + UDP-N-acetylmuramoyl-L-alanyl-D-glutamyl-6-carboxy-L-lysyl-D-alanyl- D-alanine <-> UMP + Undecaprenyl-diphospho-N-acetylmuramoyl-L-alanyl-D-glutamyl-meso-2-6-diaminopimeloyl-D-alanyl-D-alanine | cytosol | 2.7.8.13 | 47715_._169_._peg_._3005 | -
UDP-N-acetyl-D-glucosamine:undecaprenyl-diphospho-N-acetylmuramoyl-L-alanyl-gamma-D-glutamyl-meso-2,6-diaminopimeloyl-D-alanyl-D-alanine 4-beta-N-acetylglucosaminlytransferase | UDP-N-acetylglucosamine + Undecaprenyl-diphospho-N-acetylmuramoyl-L-alanyl-D-glutamyl-meso-2-6-diaminopimeloyl-D-alanyl-D-alanine <-> UDP + Undecaprenyl-diphospho-N-acetylmuramoyl--N-acetylglucosamine-L-ala-D-glu-meso-2-6-diaminopimeloyl-D-ala-D-ala | cytosol | 2.4.1.227 | 47715_._169_._peg_._3007 | -
UDP-N-acetyl-D-glucosamine:N-acetyl-alpha-D-muramyl(oyl-L-Ala-gamma-D-Glu-L-Lys-D-Ala-D-Ala)-diphosphoundecaprenol 4-beta-N-acetylglucosaminlytransferase | UDP-N-acetylglucosamine + MurAc(oyl-L-Ala-D-gamma-Glu-L-Lys-D-Ala-D-Ala)-diphospho- undecaprenol <-> UDP + Undecaprenyl-diphospho-N-acetylmuramoyl-(N-acetylglucosamine)-L-alanyl-gamma-D-glutamyl-L-lysyl-D-alanyl-D-alanine | cytosol | 2.4.1.227 | 47715_._169_._peg_._3007 | -
Undecaprenyl-diphospho-N-acetylmuramoyl-(N-acetylglucosamine)-L-alanyl-gamma-D-glutamyl-L-lysyl-D-alanyl-D-alanine:ammonia ligase (ADP-forming) | ATP + NH3 + Undecaprenyl-diphospho-N-acetylmuramoyl-(N-acetylglucosamine)-L-alanyl-gamma-D-glutamyl-L-lysyl-D-alanyl-D-alanine -> ADP + Phosphate + H+ + Undecaprenyl-diphospho-N-acetylmuramoyl-(N-acetylglucosamine)-L-alanyl-D-isoglutaminyl-L-lysyl-D-alanyl-D-alanine | cytosol | 6.3.5.- | 47715_._169_._peg_._1697 | -

Genes: 47715_._169_._peg_._3007, 47715_._169_._peg_._3005, 47715_._169_._peg_._580, 47715_._169_._peg_._1697, 47715_._169_._peg_._2822

Subsystem: Peptidoglycan biosynthesis